One subsystem of EMBL GEMs Klebsiella oxytoca CAV1374, a genome-scale metabolic model of Klebsiella oxytoca CAV1374: 47 reactions and 77 genes.
The model file names no subsystems; reactions are grouped by the subsystem or pathway that their identifiers have in BiGG, VMH, KEGG or MetaCyc, so a group may be only a fragment of its pathway.

1. ATP synthase (four protons for one ATP) (periplasm), EC 3.6.3.14
   ADP [cytosol] + Phosphate [cytosol] + 4 H+ [periplasm] → ATP [cytosol] + 3 H+ [cytosol] + H2O [cytosol]
   Genes: (atpE [WP_000429386_1] and EL226_RS01465 [WP_004107274_1] and atpD [WP_004107276_1] and atpG [WP_004107278_1] and atpF [WP_004107293_1] and WP_004127029.1 and WP_004127037.1 and WP_004855764.1) or (atpE [WP_000429386_1] and EL226_RS01465 [WP_004107274_1] and atpD [WP_004107276_1] and atpG [WP_004107278_1] and atpF [WP_004107293_1] and WP_004127029.1 and WP_004127037.1 and WP_004127040.1 and WP_004855764.1)

2. Calcium transport via ABC system, EC 3.6.3.8
   ATP [cytosol] + H2O [cytosol] + Calcium [extracellular space] → ADP [cytosol] + Calcium [cytosol] + H+ [cytosol] + Phosphate [cytosol]
   Genes: WP_047723424.1

3. Cytochrome oxidase bd (ubiquinol-8: 2 protons)
   2 H+ [cytosol] + 0.5 O2 [cytosol] + Ubiquinol-8 [cytosol] → H2O [cytosol] + Ubiquinone-8 [cytosol] + 2 H+ [extracellular space]
   Genes: WP_004130574.1 and WP_004848954.1

4. Cytochrome oxidase bd (ubiquinol-8: 2 protons) (periplasm)
   2 H+ [cytosol] + 0.5 O2 [cytosol] + Ubiquinol-8 [cytosol] → H2O [cytosol] + Ubiquinone-8 [cytosol] + 2 H+ [periplasm]
   Genes: (WP_004130574.1 and WP_004848954.1) or (WP_014229228.1 and WP_047723718.1)

5. Cytochrome oxidase bo3 (ubiquinol-8: 4 protons) (periplasm)
   4 H+ [cytosol] + 0.5 O2 [cytosol] + Ubiquinol-8 [cytosol] → H2O [cytosol] + Ubiquinone-8 [cytosol] + 4 H+ [periplasm]
   Genes: EL226_RS22540 [WP_004099523_1] and EL226_RS22535 [WP_004099525_1] and WP_004848247.1 and WP_004848249.1

6. Formate dehydrogenase (quinone-8: 2 protons), EC 1.2.2.1
   Formate [cytosol] + 3 H+ [cytosol] + Ubiquinone-8 [cytosol] → CO2 [cytosol] + Ubiquinol-8 [cytosol] + 2 H+ [extracellular space]
   Genes: WP_077598876.1 or (fdoI [WP_004107380_1] and WP_014227375.1 and WP_047722778.1) or (WP_004120645.1 and WP_014838425.1 and WP_047723863.1)

7. Formate dehydrogenase (quinone-8) (periplasm)
   2 H+ [cytosol] + Ubiquinone-8 [cytosol] + Formate [periplasm] → Ubiquinol-8 [cytosol] + CO2 [periplasm] + H+ [periplasm]
   Genes: (fdoI [WP_004107380_1] and WP_047723863.1) or (fdoI [WP_004107380_1] and WP_014227375.1 and WP_047722778.1) or (fdoI [WP_004107380_1] and WP_014227375.1 and WP_047723863.1) or (WP_004120645.1 and WP_004850711.1 and WP_014838425.1) or (WP_004120645.1 and WP_014838425.1 and WP_047723863.1)

8. Formate dehydrogenase (quinone-8) (periplasm), EC 1.2.2.1
   2 H+ [cytosol] + Ubiquinone-8 [cytosol] + Formate [periplasm] → CO2 [cytosol] + Ubiquinol-8 [cytosol] + H+ [periplasm]
   Genes: (fdoI [WP_004107380_1] and WP_014227375.1 and WP_047722778.1) or (WP_004120645.1 and WP_014838425.1 and WP_047723863.1)

9. Glycerol-3-phosphate dehydrogenase (ubiquinone-8)
   Glycerol 3-phosphate + Ubiquinone-8 → Dihydroxyacetone phosphate + Ubiquinol-8  (cytosol)
   Genes: WP_004854978.1 or (WP_047723181.1 and WP_047723182.1 and WP_047723184.1)

10. Glucose dehydrogenase (ubiquinone-8 as acceptor)
   Ubiquinone-8 [cytosol] + D-Glucose [extracellular space] + H2O [extracellular space] → Ubiquinol-8 [cytosol] + D-Gluconate [extracellular space] + H+ [extracellular space]
   Genes: WP_025106510.1

11. Glucose dehydrogenase (ubiquinone-8 as acceptor) (periplasm)
   Ubiquinone-8 [cytosol] + D-Glucose [periplasm] + H2O [periplasm] → Ubiquinol-8 [cytosol] + D-Gluconate [periplasm] + H+ [periplasm]
   Genes: WP_025106510.1 or WP_047724210.1

12. D-lactate dehydrogenase
   D-Lactate + Ubiquinone-8 → Pyruvate + Ubiquinol-8  (cytosol)
   Genes: WP_047723245.1

13. Pyruvate oxidase
   H2O + Pyruvate + Ubiquinone-8 → Acetate + CO2 + Ubiquinol-8  (cytosol)
   Genes: WP_025108290.1

14. L-Lactate dehydrogenase (ubiquinone), EC 1.1.2.3
   L-Lactate + Ubiquinone-8 → Pyruvate + Ubiquinol-8  (cytosol)
   Genes: WP_047722820.1

15. NADH dehydrogenase (ubiquinone-8 & 3 protons), EC 1.6.5.3
   4 H+ [cytosol] + NADH [cytosol] + Ubiquinone-8 [cytosol] → NAD+ [cytosol] + Ubiquinol-8 [cytosol] + 3 H+ [extracellular space]
   Genes: nuoB [WP_002913178_1] and WP_004104059.1 and nuoK [WP_004104062_1] and nuoI [WP_004104066_1] and nuoH [WP_004104068_1] and nuoE [WP_004104075_1] and WP_004123140.1 and WP_004852828.1 and WP_004852841.1 and WP_014230252.1 and WP_025106677.1 and WP_025106678.1 and WP_032692336.1

16. NADH dehydrogenase (ubiquinone-8 & 3 protons) (periplasm), EC 1.6.5.3
   4 H+ [cytosol] + NADH [cytosol] + Ubiquinone-8 [cytosol] → NAD+ [cytosol] + Ubiquinol-8 [cytosol] + 3 H+ [periplasm]
   Genes: nuoB [WP_002913178_1] and WP_004104059.1 and nuoK [WP_004104062_1] and nuoI [WP_004104066_1] and nuoH [WP_004104068_1] and nuoE [WP_004104075_1] and WP_004123140.1 and WP_004852828.1 and WP_004852841.1 and WP_014230252.1 and WP_025106677.1 and WP_025106678.1 and WP_032692336.1

17. NADH dehydrogenase (ubiquinone-8 )
   H+ + NADH + Ubiquinone-8 → NAD+ + Ubiquinol-8  (cytosol)
   Genes: WP_004849932.1

18. NADPH Quinone Reductase (Ubiquinone-8)
   H+ + NADPH + Ubiquinone-8 → NADP+ + Ubiquinol-8  (cytosol)
   Genes: WP_014226872.1 or WP_014227544.1 or WP_047724621.1

19. NAD transhydrogenase, EC 1.6.1.3
   NAD+ + NADPH → NADH + NADP+  (cytosol)
   Genes: sthA [WP_004116922_1] or (WP_004851372.1 and WP_014229565.1)

20. Nitrate reductase (Ubiquinol-8)
   2 H+ [cytosol] + Nitrate [cytosol] + Ubiquinol-8 [cytosol] → H2O [cytosol] + Nitrite [cytosol] + Ubiquinone-8 [cytosol] + 2 H+ [extracellular space]
   Genes: WP_014229742.1 and WP_014229743.1 and WP_014229744.1 and WP_014229745.1

21. Nitrite Reductase (NADH), EC 1.7.1.4
   5 H+ + 3 NADH + Nitrite → 2 H2O + 3 NAD+ + Ammonium  (cytosol)
   Genes: WP_004854898.1 and WP_047722864.1

22. Nitrate reductase (Ubiquinol-8) (periplasm)
   2 H+ [cytosol] + Nitrate [cytosol] + Ubiquinol-8 [cytosol] → H2O [cytosol] + Nitrite [cytosol] + Ubiquinone-8 [cytosol] + 2 H+ [periplasm]
   Genes: (WP_014229273.1 and WP_014229275.1 and WP_014838419.1 and WP_032749182.1) or (WP_014229273.1 and WP_014229744.1 and WP_014229745.1 and WP_014838419.1) or (WP_014229742.1 and WP_014229743.1 and WP_014229744.1 and WP_014229745.1)

23. QRr
   H+ + NADPH + Ubiquinone → NADP+ + Ubiquinol  (cytosol)
   Genes: WP_000903281.1

24. Succinate dehyrdogenase
   FADH2 + Ubiquinone-8 → FAD + Ubiquinol-8  (cytosol)
   Genes: sdhD [WP_004100278_1] and WP_004130526.1 and WP_014837839.1 and WP_025106368.1

25. Succinate dehydrogenase (irreversible)
   Ubiquinone-8 + Succinate → Fumarate + Ubiquinol-8  (cytosol)
   Genes: sdhD [WP_004100278_1] and WP_004130526.1 and WP_014837839.1 and WP_025106368.1

26. NAD(P) transhydrogenase, EC 1.6.1.1
   NADH [cytosol] + NADP+ [cytosol] + 2 H+ [extracellular space] → 2 H+ [cytosol] + NAD+ [cytosol] + NADPH [cytosol]
   Genes: WP_004851372.1 and WP_014229565.1

27. NAD(P) transhydrogenase (periplasm), EC 1.6.1.1
   NADH [cytosol] + NADP+ [cytosol] + 2 H+ [periplasm] → 2 H+ [cytosol] + NAD+ [cytosol] + NADPH [cytosol]
   Genes: WP_004851372.1 and WP_014229565.1

28. Thioredoxin reductase (NADPH), EC 1.8.1.9
   H+ + NADPH + Oxidized thioredoxin → NADP+ + Reduced thioredoxin  (cytosol)
   Genes: trxC [WP_004104599_1] or WP_004848755.1 or WP_047724341.1 or WP_075594595.1 or (trxA [WP_004097507_1] and WP_075594595.1) or (WP_014228228.1 and WP_075594595.1)

29. Dimethyl sulfoxide reductase (Demethylmenaquinol 8) (periplasm)
   2-Demethylmenaquinol 8 [cytosol] + Dimethyl sulfoxide [periplasm] → 2-Demethylmenaquinone 8 [cytosol] + Dimethyl sulfide [periplasm] + H2O [periplasm]

30. Glycerol-3-phosphate dehydrogenase (demethylmenaquinone-8), EC 1.1.99.5
   2-Demethylmenaquinone 8 + Glycerol 3-phosphate → 2-Demethylmenaquinol 8 + Dihydroxyacetone phosphate  (cytosol)
   Genes: WP_047723181.1 and WP_047723182.1 and WP_047723184.1

31. Tetrathionate Dehydrogenase Demethylmenaquinol 8 periplasm
   2-Demethylmenaquinol 8 [cytosol] + Tetrathionate [periplasm] → 2-Demethylmenaquinone 8 [cytosol] + 2 H+ [periplasm] + 2 Thiosulfate [periplasm]

32. NADH dehydrogenase (demethylmenaquinone-8 & 3 protons) (periplasm), EC 1.6.5.3
   2-Demethylmenaquinone 8 [cytosol] + 4 H+ [cytosol] + NADH [cytosol] → 2-Demethylmenaquinol 8 [cytosol] + NAD+ [cytosol] + 3 H+ [periplasm]
   Genes: nuoB [WP_002913178_1] and WP_004104059.1 and nuoK [WP_004104062_1] and nuoI [WP_004104066_1] and nuoH [WP_004104068_1] and nuoE [WP_004104075_1] and WP_004123140.1 and WP_004852828.1 and WP_004852841.1 and WP_014230252.1 and WP_025106677.1 and WP_025106678.1 and WP_032692336.1

33. Trimethylamine N-oxide reductase (demethylmenaquinol 8) (periplasm)
   2-Demethylmenaquinol 8 [cytosol] + H+ [periplasm] + Trimethylamine N-oxide [periplasm] → 2-Demethylmenaquinone 8 [cytosol] + H2O [periplasm] + Trimethylamine [periplasm]

34. NADH dehydrogenase (demethylmenaquinone-8 & 2.8 protons), EC 1.6.5.3
   2-Demethylmenaquinone 8 [cytosol] + 3.8 H+ [cytosol] + NADH [cytosol] → 2-Demethylmenaquinol 8 [cytosol] + NAD+ [cytosol] + 2.8 H+ [extracellular space]
   Genes: nuoB [WP_002913178_1] and WP_004104059.1 and nuoK [WP_004104062_1] and nuoI [WP_004104066_1] and nuoH [WP_004104068_1] and nuoE [WP_004104075_1] and WP_004123140.1 and WP_004852828.1 and WP_004852841.1 and WP_014230252.1 and WP_025106677.1 and WP_025106678.1 and WP_032692336.1

35. NADH dehydrogenase (demethylmenaquinone-8 & 0 protons)
   2-Demethylmenaquinone 8 + H+ + NADH → 2-Demethylmenaquinol 8 + NAD+  (cytosol)
   Genes: WP_004849932.1

36. NADPH Quinone Reductase (2-Demethylmenaquinone-8)
   2-Demethylmenaquinone 8 + H+ + NADPH → 2-Demethylmenaquinol 8 + NADP+  (cytosol)
   Genes: WP_014226872.1 or WP_047724621.1

37. Formate Dehydrogenase (menaquinone-8: 2 protons), EC 1.2.2.1
   Formate [cytosol] + 3 H+ [cytosol] + Menaquinone 8 [cytosol] → CO2 [cytosol] + Menaquinol 8 [cytosol] + 2 H+ [extracellular space]
   Genes: (fdoI [WP_004107380_1] and WP_014227375.1 and WP_047722778.1) or (WP_004120645.1 and WP_014838425.1 and WP_047723863.1)

38. Nitrate reductase (Menaquinol-8)
   2 H+ [cytosol] + Menaquinol 8 [cytosol] + Nitrate [cytosol] → H2O [cytosol] + Menaquinone 8 [cytosol] + Nitrite [cytosol] + 2 H+ [extracellular space]
   Genes: WP_014229742.1 and WP_014229743.1 and WP_014229744.1 and WP_014229745.1

39. Formate Dehydrogenase (menaquinone-8) (periplasm)
   2 H+ [cytosol] + Menaquinone 8 [cytosol] + Formate [periplasm] → Menaquinol 8 [cytosol] + CO2 [periplasm] + H+ [periplasm]
   Genes: (fdoI [WP_004107380_1] and WP_014227375.1 and WP_047722778.1) or (fdoI [WP_004107380_1] and WP_014227375.1 and WP_047723863.1) or (WP_004120645.1 and WP_004850711.1 and WP_014838425.1) or (WP_004120645.1 and WP_014838425.1 and WP_047723863.1)

40. Nitrate reductase (Menaquinol-8) (periplasm)
   2 H+ [cytosol] + Menaquinol 8 [cytosol] + Nitrate [cytosol] → H2O [cytosol] + Menaquinone 8 [cytosol] + Nitrite [cytosol] + 2 H+ [periplasm]
   Genes: (WP_014229273.1 and WP_014229275.1 and WP_014838419.1 and WP_032749182.1) or (WP_014229273.1 and WP_014229744.1 and WP_014229745.1 and WP_014838419.1) or (WP_014229742.1 and WP_014229743.1 and WP_014229744.1 and WP_014229745.1)

41. Formate Dehydrogenase (menaquinone-8) (periplasm), EC 1.2.2.1
   2 H+ [cytosol] + Menaquinone 8 [cytosol] + Formate [periplasm] → CO2 [cytosol] + Menaquinol 8 [cytosol] + H+ [periplasm]
   Genes: (fdoI [WP_004107380_1] and WP_014227375.1 and WP_047722778.1) or (WP_004120645.1 and WP_014838425.1 and WP_047723863.1)

42. Glycerol-3-phosphate dehydrogenase (menaquinone-8)
   Glycerol 3-phosphate + Menaquinone 8 → Dihydroxyacetone phosphate + Menaquinol 8  (cytosol)
   Genes: WP_047723181.1 and WP_047723182.1 and WP_047723184.1

43. L-Lactate dehydrogenase (menaquinone), EC 1.1.2.3
   L-Lactate + Menaquinone 8 → Menaquinol 8 + Pyruvate  (cytosol)
   Genes: WP_047722820.1

44. NADH dehydrogenase (menaquinone-8 & 0 protons)
   H+ + Menaquinone 8 + NADH → Menaquinol 8 + NAD+  (cytosol)
   Genes: wrbA [WP_004100968_1] or WP_004849932.1

45. NADH dehydrogenase (menaquinone-8 & 3 protons) (periplasm), EC 1.6.5.3
   4 H+ [cytosol] + Menaquinone 8 [cytosol] + NADH [cytosol] → Menaquinol 8 [cytosol] + NAD+ [cytosol] + 3 H+ [periplasm]
   Genes: nuoB [WP_002913178_1] and WP_004104059.1 and nuoK [WP_004104062_1] and nuoI [WP_004104066_1] and nuoH [WP_004104068_1] and nuoE [WP_004104075_1] and WP_004123140.1 and WP_004852828.1 and WP_004852841.1 and WP_014230252.1 and WP_025106677.1 and WP_025106678.1 and WP_032692336.1

46. NADH dehydrogenase (menaquinone-8 & 2 protons), EC 1.6.5.3
   3 H+ [cytosol] + Menaquinone 8 [cytosol] + NADH [cytosol] → Menaquinol 8 [cytosol] + NAD+ [cytosol] + 2 H+ [extracellular space]
   Genes: nuoB [WP_002913178_1] and WP_004104059.1 and nuoK [WP_004104062_1] and nuoI [WP_004104066_1] and nuoH [WP_004104068_1] and nuoE [WP_004104075_1] and WP_004123140.1 and WP_004852828.1 and WP_004852841.1 and WP_014230252.1 and WP_025106677.1 and WP_025106678.1 and WP_032692336.1

47. NADPH Quinone Reductase (Menaquinone-8)
   H+ + Menaquinone 8 + NADPH → Menaquinol 8 + NADP+  (cytosol)
   Genes: wrbA [WP_004100968_1] or WP_014226872.1 or WP_047724621.1

Genes: atpE, EL226_RS01465, atpD, atpG, atpF, WP_004127029.1, WP_004127037.1, WP_004855764.1, WP_004127040.1, WP_047723424.1, WP_004130574.1, WP_004848954.1, WP_014229228.1, WP_047723718.1, EL226_RS22540, EL226_RS22535, WP_004848247.1, WP_004848249.1, WP_077598876.1, fdoI, WP_014227375.1, WP_047722778.1, WP_004120645.1, WP_014838425.1, WP_047723863.1, WP_004850711.1, WP_004854978.1, WP_047723181.1, WP_047723182.1, WP_047723184.1, WP_025106510.1, WP_047724210.1, WP_047723245.1, WP_047722820.1, wrbA, WP_004849932.1, nuoB, WP_004104059.1, nuoK, nuoI, nuoH, nuoE, WP_004123140.1, WP_004852828.1, WP_004852841.1, WP_014230252.1, WP_025106677.1, WP_025106678.1, WP_032692336.1, WP_014226872.1, WP_014227544.1, WP_047724621.1, sthA, WP_004851372.1, WP_014229565.1, WP_014229742.1, WP_014229743.1, WP_014229744.1, WP_014229745.1, WP_014229273.1, WP_014229275.1, WP_014838419.1, WP_032749182.1, WP_004854898.1, WP_047722864.1, WP_025108290.1, WP_000903281.1, sdhD, WP_004130526.1, WP_014837839.1, WP_025106368.1, trxC, WP_004848755.1, WP_047724341.1, WP_075594595.1, trxA, WP_014228228.1

Subsystem: Oxidative Phosphorylation